2702.526 (emmamglass/bacterialvaginosis_interactions): Pyruvate metabolism
Organism: Gardnerella vaginalis
4 reactions and 4 genes.
The model file names no subsystems; reactions are grouped by the subsystem or pathway that their identifiers have in BiGG, VMH, KEGG or MetaCyc, so a group may be only a fragment of its pathway.
Identifiers like gva:HMPREF0424_0886 are KEGG genes, often of other species, which seem to stand in for this genome's matching genes.

1. Pyruvate Formate Lyase, EC 2.3.1.54
   Pyruvate + CoA <=> Formate + Acetyl-CoA  (cytosol)
   Genes: gva:HMPREF0424_0886

2. NTP:pyruvate O2-phosphotransferase, EC 2.7.1.40
   NTP + Pyruvate <=> NDP + Phosphoenolpyruvate + H+  (cytosol)
   Genes: gva:HMPREF0424_0607

3. Phosphoenolpyruvate Carboxylase, EC 4.1.1.31
   H2O + CO2 + Phosphoenolpyruvate <=> Phosphate + Oxaloacetate + H+  (cytosol)
   Genes: gva:HMPREF0424_0018

4. Glyoxalase Ii, EC 3.1.2.6
   (R)-S-Lactoylglutathione + H2O <=> GSH + D-Lactate + H+  (cytosol)
   Genes: hde:HDEF_2129